Sulfur metabolism - Campylobacter fetus subsp. fetus 82-40
KEGG pathway cff00920
Organism: Campylobacter fetus subsp. fetus 82-40 (Prokaryotes > Bacteria > Campylobacterota > Campylobacter)
The steps and any description are KEGG's general ones. This genome's genes are matched to them by orthology.
Class: Metabolism > Energy metabolism

Sulfur is an essential element for life and the metabolism of organic sulfur compounds plays an important role in the global sulfur cycle. Sulfur occurs in various oxidation states ranging from +6 in sulfate to -2 in sulfide (H2S). Sulfate reduction can occur in both an energy consuming assimilatory pathway and an energy producing dissimilatory pathway. The assimilatory pathway, which is found in a wide range of organisms, produces reduced sulfur compounds for the biosynthesis of S-containing amino acids and does not lead to direct excretion of sulfide. In the dissimilatory pathway, which is restricted to obligatory anaerobic bacterial and archaeal lineages, sulfate (or sulfur) is the terminal electron acceptor of the respiratory chain producing large quantities of inorganic sulfide. Both pathways start from the activation of sulfate by reaction with ATP to form adenylyl sulfate (APS). In the assimilatory pathway APS is converted to 3'-phosphoadenylyl sulfate (PAPS) and then reduced to sulfite, and sulfite is further reduced to sulfide by the assimilatory sulfite reductase. In the dissimilatory pathway APS is directly reduced to sulfite, and sulfite is further reduced to sulfide by the dissimilatory sulfite reductase. The capacity for oxidation of sulfur is quite widespread among bacteria and archaea, comprising phototrophs and chemolithoautotrophs. The SOX (sulfur-oxidation) system is a well-known sulfur oxidation pathway and is found in both photosynthetic and non-photosynthetic sulfur-oxidizing bacteria. Green sulfur bacteria and purple sulfur bacteria carry out anoxygenic photosynthesis with reduced sulfur compounds such as sulfide and elemental sulfur, as well as thiosulfate (in some species with the SOX system), as the electron donor for photoautotrophic growth. In some chemolithoautotrophic sulfur oxidizers (such as Thiobacillus denitrificans), it has been suggested that dissimilatory sulfur reduction enzymes operate in the reverse direction, forming a sulfur oxidation pathway from sulfite to APS and then to sulfate.

## Cysteine biosynthesis, serine => cysteine (module M00021, complete in this genome)
(1) L-Serine => O-Acetyl-L-serine. L-Serine + Acetyl-CoA <=> O-Acetyl-L-serine + CoA (R00586, EC 2.3.1.30). Catalysed by serine O-acetyltransferase: cysE (CFF8240_0896).
(2) O-Acetyl-L-serine + Hydrogen sulfide => L-Cysteine. O-Acetyl-L-serine + Hydrogen sulfide <=> L-Cysteine + Acetate (R00897, EC 2.5.1.47). Catalysed by cysteine synthase: cysK (CFF8240_0922).

## Further reactions
  Sulfate <=> Adenylyl sulfate. ATP + Sulfate <=> Diphosphate + Adenylyl sulfate (R00529, EC 2.7.7.4). Catalysed by sulfate adenylyltransferase: CFF8240_0407.
  3'-Phosphoadenylyl sulfate => Adenylyl sulfate. 3'-Phosphoadenylyl sulfate + H2O <=> Adenylyl sulfate + Orthophosphate (R00508, EC 3.1.3.7). Catalysed by 3'(2'), 5'-bisphosphate nucleotidase: cysQ (CFF8240_0179).
  L-Homoserine => O-Succinyl-L-homoserine. Succinyl-CoA + L-Homoserine <=> CoA + O-Succinyl-L-homoserine (R01777, EC 2.3.1.46). Catalysed by homoserine O-acetyltransferase/O-succinyltransferase: metX (CFF8240_0613).

## Modules complete in this genome
  Cysteine biosynthesis, serine => cysteine (M00021)
